KBase model GCF_000755145.1: Peptidoglycan biosynthesis
Organism: Treponema putidum
4 reactions and 1 gene.
The model file names no subsystems; reactions are grouped by the subsystem or pathway that their identifiers have in BiGG, VMH, KEGG or MetaCyc, so a group may be only a fragment of its pathway.

- H2O + Bactoprenyl diphosphate → Phosphate + 2 H+ + Undecaprenylphosphate in the cytosol. Undecaprenyl-diphosphate phosphohydrolase (EC 3.6.1.27), no gene assigned. KEGG R05627.
- Undecaprenylphosphate + UDPMurAc(oyl-L-Ala-D-gamma-Glu-L-Lys-D-Ala-D-Ala) ⇌ UMP + MurAc(oyl-L-Ala-D-gamma-Glu-L-Lys-D-Ala-D-Ala)-diphospho- undecaprenol in the cytosol. UDPMurAc(oyl-L-Ala-D-gamma-Glu-L-Lys-D-Ala-D-Ala):undecaprenyl-phosphate phospho-N-acetylmuramoyl-pentapeptide-transferase (EC 2.7.8.13), encoded by JO40_RS00715. KEGG R05629.
- Undecaprenylphosphate + UDP-N-acetylmuramoyl-L-alanyl-D-glutamyl-6-carboxy-L-lysyl-D-alanyl- D-alanine ⇌ UMP + Undecaprenyl-diphospho-N-acetylmuramoyl-L-alanyl-D-glutamyl-meso-2-6-diaminopimeloyl-D-alanyl-D-alanine in the cytosol. UDP-N-acetylmuramoyl-L-alanyl-gamma-D-glutamyl-meso-2,6-diaminopimeloyl-D-alanyl-D-alanine:undecaprenyl-phosphate phospho-N-acetylmuramoyl-pentapeptide-transferase (EC 2.7.8.13), encoded by JO40_RS00715. KEGG R05630.
- UDP-N-acetylglucosamine + Undecaprenyl-diphospho-N-acetylmuramoyl-L-alanyl-D-glutamyl-meso-2-6-diaminopimeloyl-D-alanyl-D-alanine → UDP + Undecaprenyl-diphospho-N-acetylmuramoyl--N-acetylglucosamine-L-ala-D-glu-meso-2-6-diaminopimeloyl-D-ala-D-ala in the cytosol. UDP-N-acetyl-D-glucosamine:undecaprenyl-diphospho-N-acetylmuramoyl-L-alanyl-gamma-D-glutamyl-meso-2,6-diaminopimeloyl-D-alanyl-D-alanine 4-beta-N-acetylglucosaminlytransferase (EC 2.4.1.227), no gene assigned. KEGG R05032.